Sulfur metabolism - Pseudomonas putida F1
KEGG pathway ppf00920
Organism: Pseudomonas putida F1 (Prokaryotes > Bacteria > other Gammaproteobacteria > Pseudomonas)
The steps and any description are KEGG's general ones. This genome's genes are matched to them by orthology.
Class: Metabolism > Energy metabolism

[Assimilatory sulfate reduction, sulfate => H2S (module M00176, complete in this genome)]
1) Sulfate <=> Adenylyl sulfate. ATP + Sulfate <=> Diphosphate + Adenylyl sulfate (R00529, EC 2.7.7.4). Catalysed by bifunctional enzyme CysN/CysC: Pput_4421; sulfate adenylyltransferase subunit 2: Pput_4422.
2) Adenylyl sulfate => 3'-Phosphoadenylyl sulfate. ATP + Adenylyl sulfate <=> ADP + 3'-Phosphoadenylyl sulfate (R00509, EC 2.7.1.25). Catalysed by bifunctional enzyme CysN/CysC: Pput_4421.
3) 3'-Phosphoadenylyl sulfate => Sulfite. Thioredoxin + 3'-Phosphoadenylyl sulfate <=> Thioredoxin disulfide + Sulfite + Adenosine 3',5'-bisphosphate (R02021, EC 1.8.4.8). Catalysed by phosphoadenosine phosphosulfate reductase: Pput_3442.
4) Sulfite <=> Hydrogen sulfide. Hydrogen sulfide + 3 NADP+ + 3 H2O <=> Sulfite + 3 NADPH + 3 H+ (R00858, EC 1.8.1.2). Catalysed by sulfite reductase (NADPH) flavoprotein alpha-component: Pput_0890, Pput_2738, Pput_4016; sulfite reductase (NADPH) hemoprotein beta-component: Pput_3324.

[Cysteine biosynthesis, serine => cysteine (module M00021, complete in this genome)]
1) L-Serine => O-Acetyl-L-serine. L-Serine + Acetyl-CoA <=> O-Acetyl-L-serine + CoA (R00586, EC 2.3.1.30). Catalysed by serine O-acetyltransferase: Pput_0243, Pput_2578, Pput_0870, Pput_1149.
2) O-Acetyl-L-serine + Hydrogen sulfide => L-Cysteine. O-Acetyl-L-serine + Hydrogen sulfide <=> L-Cysteine + Acetate (R00897, EC 2.5.1.47). Catalysed by cysteine synthase: Pput_1318.

[Dimethylsulfoniopropionate (DMSP) degradation, demethylation pathway, DMSP => methanethiol (module M00990, partly present)]
1) S,S-Dimethyl-beta-propiothetin => 3-(Methylthio)propanoate. Reaction R10333. No gene is listed for this step.
2) 3-(Methylthio)propanoate => 3-(Methylthio)propanoyl-CoA. ATP + 3-(Methylthio)propanoate + CoA <=> AMP + Diphosphate + 3-(Methylthio)propanoyl-CoA (R10820, EC 6.2.1.44). Catalysed by 3-(methylthio)propionyl---CoA ligase: Pput_2221.
3) 3-(Methylthio)propanoyl-CoA => 3-(Methylthio)acryloyl-CoA. 3-(Methylthio)propanoyl-CoA + Acceptor <=> 3-(Methylthio)acryloyl-CoA + Reduced acceptor (R11130, EC 1.3.99.41). Catalysed by 3-(methylsulfanyl)propanoyl-CoA dehydrogenase: Pput_2220, Pput_3693, Pput_0396, Pput_0394, Pput_2665.
4) 3-(Methylthio)acryloyl-CoA => Methanethiol + Acetaldehyde. Reaction R10936. No gene is listed for this step.

[Further reactions]
- Thiosulfate => Sulfate. Thiosulfate + 5 H2O + 8 Ferricytochrome c <=> 2 Sulfate + 8 Ferrocytochrome c + 10 H+ (R10151). Catalysed by sulfur-oxidizing protein SoxY: Pput_3086.
- 3'-Phosphoadenylyl sulfate => Adenylyl sulfate. 3'-Phosphoadenylyl sulfate + H2O <=> Adenylyl sulfate + Orthophosphate (R00508, EC 3.1.3.7). Catalysed by 3'(2'), 5'-bisphosphate nucleotidase: Pput_0276.
- O-Succinyl-L-homoserine + Hydrogen sulfide => Succinate + L-Homocysteine. O-Succinyl-L-homoserine + Hydrogen sulfide <=> L-Homocysteine + Succinate (R01288, EC 2.5.1.48, 2.5.1.-). Catalysed by cystathionine gamma-synthase: Pput_0693; O-succinylhomoserine sulfhydrylase: Pput_3760.
- Hydrogen sulfide => Polysulfide. n Hydrogen sulfide + n Quinone <=> Polysulfide + n Hydroquinone (R10152, EC 1.8.5.4). Catalysed by sulfide:quinone oxidoreductase: Pput_0069.
- Thiosulfate => Sulfite. Thiosulfate + Cyanide ion <=> Sulfite + Thiocyanate (R01931, EC 2.8.1.1). Catalysed by thiosulfate/3-mercaptopyruvate sulfurtransferase: Pput_4783, Pput_4992; thiosulfate sulfurtransferase: Pput_0432.
- L-Homoserine => O-Succinyl-L-homoserine. Succinyl-CoA + L-Homoserine <=> CoA + O-Succinyl-L-homoserine (R01777, EC 2.3.1.46). Catalysed by homoserine O-acetyltransferase/O-succinyltransferase: Pput_4970.
- Taurine => Sulfite. Taurine + 2-Oxoglutarate + Oxygen <=> Sulfite + Aminoacetaldehyde + Succinate + CO2 (R05320, EC 1.14.11.17). Catalysed by taurine dioxygenase: Pput_0245.
- Alkanesulfonate => Sulfite. Alkanesulfonate + Reduced FMN + Oxygen <=> Aldehyde + FMN + Sulfite + H2O (R07210, EC 1.14.14.5). Catalysed by FMN reductase: Pput_0251, Pput_2990; alkanesulfonate monooxygenase: Pput_0253.
- Dimethyl sulfone => Methanesulfonic acid. Dimethyl sulfone + 2 Reduced FMN + 2 Oxygen <=> Methanesulfonic acid + Formaldehyde + 2 FMN + 2 H2O (R10203, EC 1.14.14.35). Catalysed by dimethylsulfone monooxygenase: Pput_2989.
- Methanesulfonic acid => Sulfite. Methanesulfonic acid + Reduced FMN + Oxygen <=> FMN + Sulfite + H2O + Formaldehyde (R10206, EC 1.14.14.34, 1.14.14.5). Catalysed by FMN reductase: Pput_0251, Pput_2990; alkanesulfonate monooxygenase: Pput_0253.

[Other genes on the map]
- Pput_1565: sulfate ABC transporter, periplasmic sulfate-binding protein [K02048]
- Pput_5078: sulfate ABC transporter, periplasmic sulfate-binding protein [K23163]
- Pput_5077: sulfate ABC transporter, inner membrane subunit CysT [K02046]
- Pput_5076: sulfate ABC transporter, inner membrane subunit CysW [K02047]
- Pput_5075: sulfate ABC transporter, ATPase subunit [K02045; EC 7.3.2.3]
- Pput_0248: taurine ABC transporter, periplasmic binding protein [K15551]
- Pput_0246: binding-protein-dependent transport systems inner membrane component [K15552]
- Pput_0247: ABC transporter related protein [K10831; EC 7.6.2.7]
- Pput_0252: aliphatic sulfonates family ABC transporter, periplasmic ligand-binding protein [K15553]
- Pput_2245: aliphatic sulfonates family ABC transporter, periplasmic ligand-binding protein [K15553]
- Pput_0191: ABC-type nitrate/sulfonate/bicarbonate transport systems periplasmic components-like protein [K15553]
- Pput_0254: binding-protein-dependent transport systems inner membrane component [K15554]
- Pput_0193: binding-protein-dependent transport systems inner membrane component [K15554]
- Pput_0255: ABC transporter related protein [K15555; EC 7.6.2.14]
- Pput_0192: ABC transporter related protein [K15555; EC 7.6.2.14]

[Modules complete in this genome]
- Cysteine biosynthesis, serine => cysteine (M00021)
- Assimilatory sulfate reduction, sulfate => H2S (M00176)
